One subsystem of Model Exported from COBRA Toolbox (emilpaulitz/PCM), a genome-scale metabolic model of an organism or community that the file does not name: 59 reactions and 27 genes.

reaction | equation | compartment | EC | gene rule | PMID
coproporphyrinogen III oxidase d0 | O2, oxygen + 2 H+, proton + Coproporphyrinogen_III => 2 H2O, water + Protoporphyrinogen_IX + 2 CO2, carbon dioxide | chloroplast | 1.3.3.3 | ATSus_1_1G12360 | -
Mg-protoporphyrin IX magnesio-lyase d0 | H2O, water + Adenosine 5-triphosphate + Magnesium_cation + Protoporphyrin => Adenosine 5-diphosphate + Orthophosphate + 3 H+, proton + Magnesium_protoporphyrin | chloroplast | 6.6.1.1 | ATSus_1_1G17340 and ATSus_1_4G25800 and ATSus_1_5G21390 | -
Mg-protoporphyrin_IX_magnesio-lyase_d0 (reversible) | Adenosine 5-diphosphate + Orthophosphate + 3 H+, proton + Magnesium_protoporphyrin => H2O, water + Adenosine 5-triphosphate + Magnesium_cation + Protoporphyrin | chloroplast | 6.6.1.1 | ATSus_1_1G17340 and ATSus_1_4G25800 and ATSus_1_5G21390 | -
Mg-protoporphyrin IX magnesio-lyase d0 | H2O, water + Adenosine 5-triphosphate + Magnesium_cation + Protoporphyrin => Adenosine 5-diphosphate + Orthophosphate + 3 H+, proton + Magnesium_protoporphyrin | chloroplast | 6.6.1.1 | ATSus_1_1G17340 and ATSus_1_5G21390 and ATSus_1_5G45070 | -
Mg-protoporphyrin_IX_magnesio-lyase_d0 (reversible) | Adenosine 5-diphosphate + Orthophosphate + 3 H+, proton + Magnesium_protoporphyrin => H2O, water + Adenosine 5-triphosphate + Magnesium_cation + Protoporphyrin | chloroplast | 6.6.1.1 | ATSus_1_1G17340 and ATSus_1_5G21390 and ATSus_1_5G45070 | -
Fe(II):oxygen oxidoreductase; (reversible) | 2 H2O, water + 4 Fe3+ => O2, oxygen + 4 H+, proton + 4 Fe2+ | chloroplast | - | ATSus_1_2G39240 | -
coproporphyrinogen III oxidase d0 | O2, oxygen + 2 H+, proton + Coproporphyrinogen_III => 2 H2O, water + Protoporphyrinogen_IX + 2 CO2, carbon dioxide | chloroplast | 1.3.3.3 | ATSus_1_4G13500 | -
Fe(II):oxygen oxidoreductase; (reversible) | 2 H2O, water + 4 Fe3+ => O2, oxygen + 4 H+, proton + 4 Fe2+ | chloroplast | - | ATSus_1_3G19960 | -
magnesium-protoporphyrin IX monomethyl ester (oxidative) cyclase | NADPH + O2, oxygen + H+, proton + Magnesium protoporphyrin monomethyl ester => H2O, water + NADP+ + 13(1)-Hydroxy-magnesium-protoporphyrin IX 13-monomethyl ester | chloroplast | 1.14.13.81 | ATSus_1_3G52550 | -
Fe(II):oxygen oxidoreductase; (reversible) | 2 H2O, water + 4 Fe3+ => O2, oxygen + 4 H+, proton + 4 Fe2+ | chloroplast | - | ATSus_1_3G51740 | -
magnesium-protoporphyrin IX monomethyl ester (oxidative) cyclase | NADPH + O2, oxygen + H+, proton + 13(1)-Hydroxy-magnesium-protoporphyrin IX 13-monomethyl ester => 2 H2O, water + NADP+ + 13(1)-Oxo-magnesium-protoporphyrin IX 13-monomethyl ester | chloroplast | 1.14.13.81 | ATSus_1_3G52550 | -
Fe(II):oxygen oxidoreductase; (reversible) | 2 H2O, water + 4 Fe3+ => O2, oxygen + 4 H+, proton + 4 Fe2+ | chloroplast | - | ATSus_1_5G10590 | -
magnesium-protoporphyrin IX monomethyl ester (oxidative) cyclase | NADPH + O2, oxygen + 13(1)-Oxo-magnesium-protoporphyrin IX 13-monomethyl ester => 2 H2O, water + NADP+ + Divinylprotochlorophyllide | chloroplast | 1.14.13.81 | ATSus_1_3G52550 | -
uroporphyrinogen I synthetase d0 | H2O, water + 4 Porphobilinogen => Hydroxymethylbilane + 4 Ammonia | chloroplast | 2.5.1.61 | ATSus_1_5G16930 | -
URO-synthase_d0 | Hydroxymethylbilane => H2O, water + Uroporphyrinogen_III | chloroplast | 4.2.1.75 | ATSus_1_2G25840 | -
URO-synthase_d0 (reversible) | H2O, water + Uroporphyrinogen_III => Hydroxymethylbilane | chloroplast | 4.2.1.75 | ATSus_1_2G25840 | -
uroporphyrinogen III decarboxylase d0 | 4 H+, proton + Uroporphyrinogen_III => Coproporphyrinogen_III + 4 CO2, carbon dioxide | chloroplast | 4.1.1.37 | ATSus_1_2G39450 | -
uroporphyrinogen III decarboxylase d0 | 4 H+, proton + Uroporphyrinogen_III => Coproporphyrinogen_III + 4 CO2, carbon dioxide | chloroplast | 4.1.1.37 | ATSus_1_3G24060 | -
chlorophyllide-a:NADP+ 7,8-oxidoreductase (reversible) | NADPH + 3 H+, proton + Divinylprotochlorophyllide => NADP+ + Divinyl chlorophyllide a | chloroplast | 1.3.1.33 | ATSus_1_4G34670 | -
chlorophyllide-a:NADP+ oxidoreductase | NADPH + Divinyl chlorophyllide a => NADP+ + H+, proton + Chlorophyllide a | chloroplast | 1.3.1.75 | ATSus_1_5G26210 | -
chlorophyllide_b_reductase_d0 (reversible) | NADH + H+, proton + Chlorophyllide_b => 7(1)-Hydroxychlorophyllide_a + NAD+ | chloroplast | 1.1.1.294 | ATSus_1_5G13700 | -
chlorophyllide b reductase d0 | 7(1)-Hydroxychlorophyllide_a + NAD+ => NADH + H+, proton + Chlorophyllide_b | chloroplast | 1.1.1.294 | ATSus_1_5G13700 | -
chlorophyllide_b_reductase_d0 (reversible) | NADPH + H+, proton + Chlorophyllide_b => NADP+ + 7(1)-Hydroxychlorophyllide_a | chloroplast | 1.1.1.294 | ATSus_1_5G13700 | -
chlorophyllide b reductase d0 | NADP+ + 7(1)-Hydroxychlorophyllide_a => NADPH + H+, proton + Chlorophyllide_b | chloroplast | 1.1.1.294 | ATSus_1_5G13700 | -
chlorophyll synthase | H+, proton + Chlorophyllide a + [PR010401] Phytyl_diphosphate => Diphosphate, Pyrophosphate + [PR010401] Chlorophyll_a | chloroplast | 2.5.1.62 | ATSus_1_3G47620 | -
chlorophyll synthase (reversible) | Diphosphate, Pyrophosphate + [PR010401] Chlorophyll_a => H+, proton + Chlorophyllide a + [PR010401] Phytyl_diphosphate | chloroplast | 2.5.1.62 | ATSus_1_3G47620 | -
chlorophyll synthase | 2 H+, proton + [PR010401] Phytyl_diphosphate + Chlorophyllide_b => Diphosphate, Pyrophosphate + [PR010401] Chlorophyll_b | chloroplast | 2.5.1.62 | ATSus_1_3G47620 | -
chlorophyll synthase (reversible) | Diphosphate, Pyrophosphate + [PR010401] Chlorophyll_b => 2 H+, proton + [PR010401] Phytyl_diphosphate + Chlorophyllide_b | chloroplast | 2.5.1.62 | ATSus_1_3G47620 | -
Fe(II):oxygen oxidoreductase; | O2, oxygen + 4 H+, proton + 4 Fe2+ => 2 H2O, water + 4 Fe3+ | chloroplast | - | ATSus_1_2G39240 | -
Fe(II):oxygen oxidoreductase; | O2, oxygen + 4 H+, proton + 4 Fe2+ => 2 H2O, water + 4 Fe3+ | chloroplast | - | ATSus_1_3G19960 | -
Fe(II):oxygen oxidoreductase; | O2, oxygen + 4 H+, proton + 4 Fe2+ => 2 H2O, water + 4 Fe3+ | chloroplast | - | ATSus_1_3G51740 | -
Fe(II):oxygen oxidoreductase; | O2, oxygen + 4 H+, proton + 4 Fe2+ => 2 H2O, water + 4 Fe3+ | chloroplast | - | ATSus_1_5G10590 | -
protoheme ferro-lyase (protoporphyrin-forming) (reversible) | Heme + 2 H+, proton => Protoporphyrin + Fe2+ | chloroplast | - | ATSus_1_5G32600 | -
protoheme ferro-lyase (protoporphyrin-forming) | Protoporphyrin + Fe2+ => Heme + 2 H+, proton | chloroplast | - | ATSus_1_5G32600 | -
Chlorophyllide-a:NADP+ 7,8-oxidoreductase (reversible) | NADPH + H+, proton + Protochlorophyllide => NADP+ + Chlorophyllide a | chloroplast | 1.3.1.33 | ATSus_1_4G34670 | -
Chlorophyllide-a:NADP+ 7,8-oxidoreductase | NADP+ + Chlorophyllide a => NADPH + H+, proton + Protochlorophyllide | chloroplast | 1.3.1.33 | ATSus_1_4G34670 | -
Chlorophyllide-a:NADP+ 7,8-oxidoreductase (reversible) | NADPH + H+, proton + Protochlorophyllide => NADP+ + Chlorophyllide a | chloroplast | 1.3.1.33 | ATSus_1_5G52970 | -
Chlorophyllide-a:NADP+ 7,8-oxidoreductase | NADP+ + Chlorophyllide a => NADPH + H+, proton + Protochlorophyllide | chloroplast | 1.3.1.33 | ATSus_1_5G52970 | -
L-glutamate-semialdehyde: NADP+ oxidoreductase(L-glutamyl-tRNA(Glu)-forming) | NADPH + H+, proton + L-Glutamyl-tRNA(Glu) => NADP+ + S-4-Amino-5-oxopentanoate + tRNA(Glu) | chloroplast | 1.2.1.70 | - | -
(S)-4-Amino-5-oxopentanoate 4,5-aminomutase | S-4-Amino-5-oxopentanoate => 5-Aminolevulinate | chloroplast | 5.4.3.8 | ATSus_1_3G44710 | -
porphobilinogen synthase | 2 5-Aminolevulinate => 2 H2O, water + H+, proton + Porphobilinogen | chloroplast | 4.2.1.24 | ATSus_1_1G61920 | -
chlorophyllide-a:NADP+ oxidoreductase (reversible) | NADP+ + H+, proton + Chlorophyllide a => NADPH + Divinyl chlorophyllide a | chloroplast | 1.3.1.75 | ATSus_1_5G26210 | -
chlorophyllide-a:NADP+ 7,8-oxidoreductase | NADP+ + Divinyl chlorophyllide a => NADPH + 3 H+, proton + Divinylprotochlorophyllide | chloroplast | 1.3.1.33 | ATSus_1_4G34670 | -
chlorophyllide-a:NADP+ 7,8-oxidoreductase (reversible) | NADPH + 3 H+, proton + Divinylprotochlorophyllide => NADP+ + Divinyl chlorophyllide a | chloroplast | 1.3.1.33 | ATSus_1_5G52970 | -
chlorophyllide-a:NADP+ 7,8-oxidoreductase | NADP+ + Divinyl chlorophyllide a => NADPH + 3 H+, proton + Divinylprotochlorophyllide | chloroplast | 1.3.1.33 | ATSus_1_5G52970 | -
chlorophyllide-a:NADP+ oxidoreductase | NADPH + H+, proton + Divinylprotochlorophyllide => NADP+ + Protochlorophyllide | chloroplast | 1.3.1.75 | ATSus_1_5G26210 | -
chlorophyllide-a,NADPH:oxygen 7(1)-oxidoreductase (hydroxylating) | NADPH + O2, oxygen + H+, proton + Chlorophyllide a => H2O, water + NADP+ + 7(1)-Hydroxychlorophyllide_a | chloroplast | 1.14.13.122 | ATSus_1_1G42650 | -
7(1)-hydroxychlorophyllide-a,NADPH:oxygen 7(1)-oxidoreductase | NADPH + O2, oxygen + H+, proton + 7(1)-Hydroxychlorophyllide_a => 2 H2O, water + NADP+ + Chlorophyllide_b | chloroplast | 1.14.13.122 | ATSus_1_1G42650 | -
chlorophyllide-a oxygenase | 2 NADPH + 2 O2, oxygen + 2 H+, proton + Chlorophyllide a => 3 H2O, water + 2 NADP+ + Chlorophyllide_b | chloroplast | 1.14.13.122 | ATSus_1_1G42650 | -
(S)-4-Amino-5-oxopentanoate 4,5-aminomutase | S-4-Amino-5-oxopentanoate => 5-Aminolevulinate | chloroplast | 5.4.3.8 | ATSus_1_5G62050 | -
L-glutamate-semialdehyde: NADP+ oxidoreductase(L-glutamyl-tRNA(Glu)-forming) (reversible) | NADP+ + S-4-Amino-5-oxopentanoate + tRNA(Glu) => NADPH + H+, proton + L-Glutamyl-tRNA(Glu) | chloroplast | 1.2.1.70 | - | -
glutamate-tRNA synthetase | Adenosine 5-triphosphate + Glutamate + tRNA(Glu) => Adenosine 5-monophosphate + Diphosphate, Pyrophosphate + L-Glutamyl-tRNA(Glu) | chloroplast | 6.1.1.17 | - | -
chlorophyllide_b_reductase_d0 (reversible) | NADH + [PR010401] Chlorophyll_b => 7(1)-Hydroxychlorophyll_a + NAD+ | chloroplast | 1.1.1.294 | ATSus_1_5G13700 | -
chlorophyllide b reductase d0 | 7(1)-Hydroxychlorophyll_a + NAD+ => NADH + [PR010401] Chlorophyll_b | chloroplast | 1.1.1.294 | ATSus_1_5G13700 | -
chlorophyllide_b_reductase_d0 (reversible) | NADPH + [PR010401] Chlorophyll_b => NADP+ + 7(1)-Hydroxychlorophyll_a | chloroplast | 1.1.1.294 | ATSus_1_5G13700 | -
chlorophyllide b reductase d0 | NADP+ + 7(1)-Hydroxychlorophyll_a => NADPH + [PR010401] Chlorophyll_b | chloroplast | 1.1.1.294 | ATSus_1_5G13700 | -
protoporphyrinogen-IX:oxygen oxidoreductase | 3 O2, oxygen + Protoporphyrinogen_IX => 3 Hydrogen peroxide + Protoporphyrin | chloroplast | 1.3.3.4 | ATSus_1_4G11900 | -
S-adenosyl-L-methionine:magnesium-protoporphyrin-IX O-methyltransferase | Magnesium_protoporphyrin + S-Adenosylmethionine => Magnesium protoporphyrin monomethyl ester + Adenosylhomocysteine | chloroplast | 2.1.1.11 | ATSus_1_4G32180 | -
S-adenosyl-L-methionine:magnesium-protoporphyrin-IX O-methyltransferase (reversible) | Magnesium protoporphyrin monomethyl ester + Adenosylhomocysteine => Magnesium_protoporphyrin + S-Adenosylmethionine | chloroplast | 2.1.1.11 | ATSus_1_4G32180 | -

Subsystem: porphyrin and chlorophyll metabolism